cmtKEGGModel (sysbiomics/Cordyceps_militaris-GEM): Cutin, suberine and wax biosynthesis
Organism: an organism or community that the file does not name
6 reactions and 6 genes.

1. Hexadecanoic acid:fatty acid omega-hydroxylase (R09451), EC 1.14.-.-
   NADPH + Oxygen + H+ + Hexadecanoic acid <-> H2O + NADP+ + 16-Hydroxypalmitate  (system)
   Genes: (CCM_02084) or (CCM_04719) or (CCM_07376)

2. feruloyl-CoA:16-hydroxypalmitate feruloyltransferase (R09106), EC 2.3.1.188
   Feruloyl-CoA + 16-Hydroxypalmitate -> CoA + 16-Feruloyloxypalmitate  (system)
   Genes: CCM_07193

3. oleate,NADPH:oxygen oxidoreductase (18-hydroxylating) (R09452), EC 1.14.-.-
   NADPH + Oxygen + H+ + (9Z)-Octadecenoic acid -> H2O + NADP+ + 18-Hydroxyoleate  (system)
   Genes: (CCM_02084) or (CCM_07376)

4. 18-hydroxyoleate:lipid-hydroperoxide oxidoreductase (9,10-epoxidising) (R09463), EC 1.11.2.3
   Lipid hydroperoxide + 18-Hydroxyoleate -> Alcohol + 9,10-Epoxy-18-hydroxystearate  (system)
   Genes: CCM_08295

5. docosanoate,NADPH:oxygen oxidoreductase (22-hydroxylating) (R09454), EC 1.14.-.-
   NADPH + Oxygen + H+ + Docosanoic acid -> H2O + NADP+ + 22-Hydroxydocosanoate  (system)
   Genes: (CCM_02084) or (CCM_04659) or (CCM_04719) or (CCM_07376)

6. oleate:lipid-hydroperoxide oxidoreductase (9,10-epoxidising) (R09462), EC 1.11.2.3
   (9Z)-Octadecenoic acid + Lipid hydroperoxide -> Alcohol + cis-9,10-Epoxystearic acid  (system)
   Genes: CCM_08295